Lactobacillus crispatus strain UMNLC19 (Tjmoutinho/Lactobacillus), a genome-scale metabolic model of Lactobacillus crispatus: subsystems with one or two reactions
The model file names no subsystems; reactions are grouped by the subsystem or pathway that their identifiers have in BiGG, VMH, KEGG or MetaCyc, so a group may be only a fragment of its pathway.

Limonene and pinene degradation
1. trans-2-Methyl-5-isopropylhexa-2,5-dienal dehydrogenase, EC 1.2.1.-
   H2O + NAD + trans-2-Methyl-5-isopropylhexa-2,5-dienal <-> NADH + 2 H+ + trans-2-Methyl-5-isopropylhexa-2,5-dienoic acid  (cytosol)
   Genes: 47770__SBML_DOTSSBML_DOT__peg_._1161
2. cis-2-Methyl-5-isopropylhexa-2,5-dienal dehydrogenase, EC 1.2.1.-
   H2O + NAD + cis-2-Methyl-5-isopropylhexa-2,5-dienal <-> NADH + 2 H+ + cis-2-Methyl-5-isopropylhexa-2,5-dienoic acid  (cytosol)
   Genes: 47770__SBML_DOTSSBML_DOT__peg_._1161

S-adenosyl-L-methionine cycle I
1. S-ribosylhomocysteine lyase, EC 4.4.1.21
   S-Ribosylhomocysteine -> Homocysteine + 4-5-dihydroxy-2-3-pentanedione  (cytosol)
   Genes: 47770__SBML_DOTSSBML_DOT__peg_._870

Methane metabolism
1. ATP:D-fructose-6-phosphate 1-phosphotransferase, EC 2.7.1.11
   ATP + D-fructose-6-phosphate <-> ADP + H+ + D-fructose-1,6-bisphosphate  (cytosol)
   Genes: 47770__SBML_DOTSSBML_DOT__peg_._1077 or (47770__SBML_DOTSSBML_DOT__peg_._249 or 47770__SBML_DOTSSBML_DOT__peg_._250)
2. D-fructose-1,6-bisphosphate D-glyceraldehyde-3-phosphate-lyase (glycerone-phosphate-forming), EC 4.1.2.13
   D-fructose-1,6-bisphosphate <-> Glycerone-phosphate + Glyceraldehyde3-phosphate  (cytosol)
   Genes: 47770__SBML_DOTSSBML_DOT__peg_._921

(aminomethyl)phosphonate degradation
1. diphosphate phosphohydrolase, EC 3.6.1.1
   H2O + PPi -> 2 Phosphate + H+  (cytosol)
   Genes: 47770__SBML_DOTSSBML_DOT__peg_._1858

beta-Alanine metabolism
1. N-Acetyl-beta-alanine amidohydrolase, EC 3.5.1.21
   H2O + N-Acetyl-beta-alanine <-> Acetate + beta-Alanine  (cytosol)
   Genes: 47770__SBML_DOTSSBML_DOT__peg_._478

Phosphonate and phosphinate metabolism
1. CTP:ethanolamine-phosphate cytidylyltransferase, EC 2.7.7.14
   CTP + Ciliatine <-> PPi + H+ + CMPciliatine  (cytosol)
   Genes: 47770__SBML_DOTSSBML_DOT__peg_._450

Ascorbate and aldarate metabolism
1. galactarate hydro-lyase (5-dehydro-4-deoxy-D-glucarate-forming), EC 4.2.1.42
   D-Mucic acid -> H2O + 5-Dehydro-4-deoxy-D-glucarate  (cytosol)
   Genes: 47770__SBML_DOTSSBML_DOT__peg_._957
2. rxn07493, EC 2.7.7.-, 2.7.7.69
   Phosphate + H+ + GDP-L-galactose <-> GDP + L-Galactose 1-phosphate  (cytosol)
   Genes: 47770__SBML_DOTSSBML_DOT__peg_._1706

Taurine and hypotaurine metabolism
1. ATP:acetate phosphotransferase, EC 2.7.2.1, 2.7.2.15
   ATP + Acetate <-> ADP + Acetylphosphate  (cytosol)
   Genes: 47770__SBML_DOTSSBML_DOT__peg_._1355 or 47770__SBML_DOTSSBML_DOT__peg_._1600 or 47770__SBML_DOTSSBML_DOT__peg_._670
2. acetyl-CoA:phosphate acetyltransferase, EC 2.3.1.8
   Phosphate + Acetyl-CoA <-> CoA + Acetylphosphate  (cytosol)
   Genes: 47770__SBML_DOTSSBML_DOT__peg_._1322

pyruvate fermentation to opines
1. N-(D-1-carboxyethyl)-beta-alanine:NAD+ oxidoreductase (beta-alanine-forming), EC 1.5.1.26
   H2O + NAD + beta-Alanopine <-> NADH + Pyruvate + H+ + beta-Alanine  (cytosol)
   Genes: 47770__SBML_DOTSSBML_DOT__peg_._1024

Phenylalanine metabolism
1. acetaldehyde:NAD+ oxidoreductase (CoA-acetylating), EC 1.2.1.10
   NAD + CoA + Acetaldehyde <-> NADH + Acetyl-CoA + H+  (cytosol)
   Genes: 47770__SBML_DOTSSBML_DOT__peg_._1201
2. L-phenylalanine carboxy-lyase (phenylethylamine-forming), EC 4.1.1.28, 4.1.1.53
   L-Phenylalanine + H+ -> CO2 + Phenethylamine  (cytosol)
   Genes: 47770__SBML_DOTSSBML_DOT__peg_._259

Fatty Acid Degradation
1. Acetyl-CoA:acetyl-CoA C-acetyltransferase, EC 2.3.1.9
   2 Acetyl-CoA <-> CoA + Acetoacetyl-CoA  (cytosol)
   Genes: 47770__SBML_DOTSSBML_DOT__peg_._807 or 47770__SBML_DOTSSBML_DOT__peg_._807
2. primary_alcohol:NAD+ oxidoreductase, EC 1.1.1.1, 1.1.1.71
   NAD + 1-Alcohol <-> NADH + H+ + RCHO  (cytosol)
   Genes: 47770__SBML_DOTSSBML_DOT__peg_._1201

L-proline biosynthesis II (from arginine)
1. L-Citrulline N5-carbamoyldihydrolase, EC 3.5.1.20
   H2O + 2 H+ + Citrulline <-> CO2 + NH3 + Ornithine  (cytosol)
   Genes: 47770__SBML_DOTSSBML_DOT__peg_._1185

poly(ribitol phosphate) wall teichoic acid biosynthesis I (B. subtilis)
1. UDP-N-acetyl-D-mannosamine:N-acetyl-beta-D-glucosaminyldiphosphoundecaprenol beta-1,4-N-acetylmannosaminyltransferase, EC 2.4.1.187
   UDP-N-acetyl-D-mannosamine + Undecaprenyl diphospho N-acetyl-glucosamine <-> UDP + N-Acetyl-beta-D-mannosaminyl-1,4-N-acetyl-D- glucosaminyldiphosphoundecaprenol  (cytosol)
   Genes: 47770__SBML_DOTSSBML_DOT__peg_._591

Steroid biosynthesis
1. rxn07312, EC 2.1.1.41
   S-Adenosyl-L-methionine + Cycloartenol <-> S-Adenosyl-homocysteine + H+ + 24-Methylenecycloartanol  (cytosol)
   Genes: 47770__SBML_DOTSSBML_DOT__peg_._1023
2. S-Adenosyl-L-methionine:zymosterol C-methyltransferase, EC 2.1.1.41
   S-Adenosyl-L-methionine + Zymosterol <-> S-Adenosyl-homocysteine + H+ + Fecosterol  (cytosol)
   Genes: 47770__SBML_DOTSSBML_DOT__peg_._1023

fructan biosynthesis
1. sucrose:sucrose 1'-beta-D-fructosyltransferase, EC 2.4.1.99
   2 Sucrose <-> D-Glucose + 1F-beta-D-Fructosylsucrose  (cytosol)
   Genes: 47770__SBML_DOTSSBML_DOT__peg_._593

glycerol degradation I
1. glycerol transport in/out via diffusion reversible
   Glycerol [cytosol] <-> Glycerol [extracellular]
   Genes: 47770__SBML_DOTSSBML_DOT__peg_._1125 or 47770__SBML_DOTSSBML_DOT__peg_._1244

citrate lyase activation
1. ATP:3'-dephospho-CoA 5-triphosphoribosyltransferase, EC 2.4.2.52, 2.7.8.25
   ATP + Dephospho-CoA <-> Adenine + 2'-(5''-triphosphoribosyl)-3'-dephospho-CoA  (cytosol)
   Genes: 47770__SBML_DOTSSBML_DOT__peg_._1372

Clavulanic acid biosynthesis
1. rxn03762, EC 2.5.1.66
   L-Arginine + Glyceraldehyde3-phosphate <-> Phosphate + H+ + L-N2-(2-Carboxyethyl)arginine  (cytosol)
   Genes: 47770__SBML_DOTSSBML_DOT__peg_._1520

Carbon fixation in photosynthetic organisms
1. Sedoheptulose 1,7-bisphosphate D-glyceraldehyde-3-phosphate-lyase, EC 4.1.2.-, 4.1.2.13
   Sedoheptulose 1,7-bisphosphate <-> Glycerone-phosphate + D-Erythrose4-phosphate  (cytosol)
   Genes: 47770__SBML_DOTSSBML_DOT__peg_._921
2. D-fructose-6-phosphate D-erythrose-4-phosphate-lyase (adding phosphate; acetyl-phosphate-forming), EC 4.1.2.22
   Phosphate + D-fructose-6-phosphate -> H2O + Acetylphosphate + D-Erythrose4-phosphate  (cytosol)
   Genes: 47770__SBML_DOTSSBML_DOT__peg_._118

Synthesis and degradation of ketone bodies
1. acetyl-CoA:acetoacetyl-CoA C-acetyltransferase (thioester-hydrolysing, carboxymethyl-forming), EC 2.3.3.10, 4.1.3.5
   H2O + Acetyl-CoA + Acetoacetyl-CoA -> CoA + H+ + HMG-CoA  (cytosol)
   Genes: 47770__SBML_DOTSSBML_DOT__peg_._809

Ether lipid metabolism
1. rxn07261, EC 2.7.8.1
   CMP + 2 H+ + Plasmenylethanolamine <-> CDPethanolamine + 1-Alkenyl-2-acylglycerol  (cytosol)
   Genes: 47770__SBML_DOTSSBML_DOT__peg_._1418
2. CDPethanolamine:1-alkyl-2-acylglycerol ethanolaminephosphotransferase, EC 2.7.8.1
   CDPethanolamine + 1-Alkyl-2-acylglycerol <-> CMP + 2 H+ + 1-Alkyl-2-acylglycerophosphoethanolamine  (cytosol)
   Genes: 47770__SBML_DOTSSBML_DOT__peg_._1418

succinoglycan biosynthesis
1. UDP galactose:undecaprenyl-phosphate galactose phosphotransferase, EC 2.7.8.6
   UDP-galactose + Undecaprenylphosphate <-> UMP + alpha-D-Galactosyl-diphosphoundecaprenol  (cytosol)
   Genes: 47770__SBML_DOTSSBML_DOT__peg_._982

Polycyclic aromatic hydrocarbon degradation
1. rxn03921, EC 1.2.1.-
   H2O + NAD + 1-Hydroxy-2-naphthaldehyde <-> NADH + 2 H+ + 1-Hydroxy-2-naphthoate  (cytosol)
   Genes: 47770__SBML_DOTSSBML_DOT__peg_._1161
2. 2-formylbenzoate:NAD+ oxidoreductase, EC 1.2.1.78
   H2O + NAD + o-Formylbenzoic acid <-> NADH + 2 H+ + Phthalate  (cytosol)
   Genes: 47770__SBML_DOTSSBML_DOT__peg_._1161

Lysine degradation
1. 6-Amino-2-oxohexanoate cyclation
   2-Oxo-6-aminocaproate -> H2O + H+ + delta1-Piperideine-2-carboxylate  (cytosol)

Flavone and flavonol biosynthesis
1. S-Adenosyl-L-methionine:5,7,4'-trihydroxyflavone 4'-O-methyltransferase, EC 2.1.1.75
   S-Adenosyl-L-methionine + Apigenin <-> S-Adenosyl-homocysteine + H+ + Acacetin  (cytosol)
   Genes: 47770__SBML_DOTSSBML_DOT__peg_._1712

Butanoate metabolism
1. (R)-Acetoin racemase, EC 5.1.2.4
   ACTN <-> (S)-Acetoin  (cytosol)
   Genes: 47770__SBML_DOTSSBML_DOT__peg_._379 or 47770__SBML_DOTSSBML_DOT__peg_._759 or 47770__SBML_DOTSSBML_DOT__peg_._760

rubber biosynthesis
1. Farnesyl diphosphate:Isopentenyl diphosphate farnesyl cistransferase, EC 2.5.1.-
   Isopentenyldiphosphate + Farnesyldiphosphate -> PPi + H+ + trans,trans,cis-Geranylgeranyl diphosphate  (cytosol)
   Genes: 47770__SBML_DOTSSBML_DOT__peg_._1719

Nitrogen metabolism
1. nitrite:NADP+ oxidoreductase, EC 1.7.1.2, 1.7.1.3
   H2O + NADP + Nitrite <-> NADPH + H+ + Nitrate  (cytosol)
   Genes: 47770__SBML_DOTSSBML_DOT__peg_._2103

sophoraflavanone G biosynthesis
1. dimethylallyl-diphosphate:leachianone-G 2''-dimethylallyltransferase, EC 2.5.1.71
   DMAPP + Leachianone G <-> PPi + H+ + Sophoraflavanone G  (cytosol)
   Genes: 47770__SBML_DOTSSBML_DOT__peg_._1231

glycerol degradation V
1. Phosphoenolpyruvate:glycerone phosphotransferase, EC 2.7.1.121
   Phosphoenolpyruvate + Glycerone <-> Pyruvate + Glycerone-phosphate  (cytosol)
   Genes: 47770__SBML_DOTSSBML_DOT__peg_._1243 or 47770__SBML_DOTSSBML_DOT__peg_._1243 or 47770__SBML_DOTSSBML_DOT__peg_._1242 or 47770__SBML_DOTSSBML_DOT__peg_._1241

heterolactic fermentation
1. rxn11040, EC 1.1.1.343, 1.1.1.44
   NAD + 6-Phospho-D-gluconate <-> NADH + CO2 + D-Ribulose5-phosphate  (cytosol)
   Genes: 47770__SBML_DOTSSBML_DOT__peg_._205

ATP biosynthesis
1. F(1)-ATPase, EC 3.6.3.14, 7.1.2.2
   ADP [cytosol] + Phosphate [cytosol] + 4 H+ [extracellular] <-> H2O [cytosol] + ATP [cytosol] + 3 H+ [cytosol]
   Genes: 47770__SBML_DOTSSBML_DOT__peg_._1376 and 47770__SBML_DOTSSBML_DOT__peg_._1377 and 47770__SBML_DOTSSBML_DOT__peg_._1378 and 47770__SBML_DOTSSBML_DOT__peg_._1379 and 47770__SBML_DOTSSBML_DOT__peg_._1380

D-Alanine metabolism
1. alanine racemase, EC 5.1.1.1
   L-Alanine <-> D-Alanine  (cytosol)
   Genes: 47770__SBML_DOTSSBML_DOT__peg_._1942 or 47770__SBML_DOTSSBML_DOT__peg_._894
2. D-AlanineD-Alanine ligase (ADP-forming), EC 6.3.2.4
   ATP + 2 D-Alanine -> ADP + Phosphate + H+ + Ala-Ala  (cytosol)

Citrate cycle (TCA cycle)
1. (S)-malate hydro-lyase (fumarate-forming), EC 4.2.1.2
   L-Malate <-> H2O + Fumarate  (cytosol)
   Genes: 47770__SBML_DOTSSBML_DOT__peg_._1030

Lipopolysaccharide biosynthesis
1. CTP:3-deoxy-D-manno-octulosonate cytidylyltransferase, EC 2.7.7.38
   CTP + KDO -> PPi + H+ + CMP-KDO  (cytosol)
   Genes: 47770__SBML_DOTSSBML_DOT__peg_._1720

superpathway of methylglyoxal degradation
1. D-lactate dehydrogenase, EC 1.1.-.-, 1.1.2.4, 1.1.5.-
   D-Lactate + Ubiquinone-8 -> Pyruvate + Ubiquinol-8  (cytosol)
   Genes: 47770__SBML_DOTSSBML_DOT__peg_._1668

aerobic respiration I (cytochrome c)
1. dihydronicotinamide adenine dinucleotide-coenzyme Q reductase, EC 1.6.5.2, 1.6.5.3, 1.6.5.9
   NADH + H+ + Ubiquinone-8 -> NAD + Ubiquinol-8  (cytosol)
   Genes: 47770__SBML_DOTSSBML_DOT__peg_._933

dibenzothiophene desulfurization
1. 2'-hydroxybiphenyl-2-sulfinate sulfohydrolase, EC 3.13.1.3
   H2O + 2'-Hydroxybiphenyl-2-sulfinate <-> Sulfite + 2-Biphenylol  (cytosol)
   Genes: 47770__SBML_DOTSSBML_DOT__peg_._668

lactose degradation II
1. 3-Ketolactose galactohydrolase, EC 3.2.1.23
   H2O + 3-Ketolactose <-> beta-D-Glucose + 3-Keto-beta-D-galactose  (cytosol)
   Genes: 47770__SBML_DOTSSBML_DOT__peg_._1566 or 47770__SBML_DOTSSBML_DOT__peg_._1572

Carotenoid biosynthesis
1. violaxanthin-neoxanthin isomerase (epoxide-opening), EC 5.3.99.9
   Violaxanthin <-> Neoxanthin  (cytosol)
   Genes: 47770__SBML_DOTSSBML_DOT__peg_._2017 or 47770__SBML_DOTSSBML_DOT__peg_._64
2. violaxanthin-neoxanthin isomerase (epoxide-opening), EC 5.3.99.9
   9'-cis-Neoxanthin <-> 9-cis-Violaxanthin  (cytosol)
   Genes: 47770__SBML_DOTSSBML_DOT__peg_._2017 or 47770__SBML_DOTSSBML_DOT__peg_._64

Cyanoamino acid metabolism
1. (Z)-phenylacetaldehyde-oxime hydro-lyase, EC 4.99.1.7
   (Z)-Phenylacetaldehyde oxime <-> H2O + Benzyl cyanide  (cytosol)
   Genes: 47770__SBML_DOTSSBML_DOT__peg_._1942

Metabolism of xenobiotics by cytochrome P450
1. Trichloroethanol:NAD+ oxidoreductase, EC 1.1.1.1
   NADH + H+ + Chloral hydrate <-> H2O + NAD + Trichloroethanol  (cytosol)
   Genes: 47770__SBML_DOTSSBML_DOT__peg_._1201

Glycerolipid metabolism
1. ATP:glycerol 3-phosphotransferase, EC 2.7.1.30
   ATP + Glycerol <-> ADP + H+ + Glycerol-3-phosphate  (cytosol)
   Genes: 47770__SBML_DOTSSBML_DOT__peg_._673
2. Glycerol:NAD+ oxidoreductase, EC 1.1.1.-, 1.1.1.1, 1.1.1.21
   NAD + Glycerol <-> NADH + H+ + D-Glyceraldehyde  (cytosol)
   Genes: 47770__SBML_DOTSSBML_DOT__peg_._1201

Glycosphingolipid biosynthesis - ganglio series
1. CMP-N-acetylneuraminate:alpha-N-acetylneuraminyl-2,3-beta-D-galactoside alpha-2,8-N-acetylneuraminyltransferase, EC 2.4.99.8
   CMP-N-acetylneuraminate + GM3 <-> CMP + H+ + GD3  (cytosol)
   Genes: 47770__SBML_DOTSSBML_DOT__peg_._391
2. D-Galactosyl-N-acetyl-D-galactosaminyl-(N-acetylneuraminyl)-D- galactosyl-D-glucosylceramide galactohydrolase, EC 3.2.1.23
   H2O + GM1 <-> Galactose + GM2  (cytosol)
   Genes: 47770__SBML_DOTSSBML_DOT__peg_._1566 or 47770__SBML_DOTSSBML_DOT__peg_._1572

Benzoate degradation
1. 4-Carboxymuconolactone carboxy-lyase, EC 4.1.1.44
   H+ + 4-Carboxymuconolactone -> CO2 + 3-oxoadipate-enol-lactone  (cytosol)
   Genes: 47770__SBML_DOTSSBML_DOT__peg_._1195
2. 4-hydroxybenzoate,NADPH:oxygen oxidoreductase (1-hydroxylating, decarboxylating), EC 1.14.13.64
   H2O + NADP + CO2 + Quinol -> NADPH + O2 + 2 H+ + 4-Hydroxybenzoate  (cytosol)

L-methionine salvage from L-homocysteine
1. S-methylmethionine homocysteine transmethylase, EC 2.1.1.10
   Homocysteine + S-Methyl-L-methionine <-> 2 L-Methionine + H+  (cytosol)
   Genes: 47770__SBML_DOTSSBML_DOT__peg_._171

vicianin bioactivation
1. rxn02604, EC 3.2.1.119
   Mandelonitrile + Vicianose <-> H2O + (R)-Vicianin  (cytosol)
   Genes: 47770__SBML_DOTSSBML_DOT__peg_._747

L-lysine biosynthesis V
1. rxn04658, EC 1.2.1.-
   NADPH + H+ + N2-Acetyl-L-aminoadipyl-delta-phosphate -> NADP + Phosphate + N2-Acetyl-L-aminoadipate semialdehyde  (cytosol)
   Genes: 47770__SBML_DOTSSBML_DOT__peg_._1161

Drug metabolism - other enzymes
1. 5'-deoxy-5-fluorocytidine aminohydrolase, EC 3.5.4.5
   H2O + H+ + 5'-Deoxy-5-fluorocytidine <-> NH3 + Doxifluridine  (cytosol)
   Genes: 47770__SBML_DOTSSBML_DOT__peg_._394

C5-Branched dibasic acid metabolism
1. methyloxaloacetate carboxy-lyase (2-oxobutanoate-forming), EC 4.1.1.3
   CO2 + 2-Oxobutyrate <-> H+ + Methyloxaloacetate  (cytosol)
   Genes: 47770__SBML_DOTSSBML_DOT__peg_._1828

sedoheptulose bisphosphate bypass
1. ATP:Sedoheptulose 7-phosphate 1-phosphotransferase, EC 2.7.1.11
   ATP + Sedoheptulose7-phosphate <-> ADP + H+ + Sedoheptulose 1,7-bisphosphate  (cytosol)
   Genes: 47770__SBML_DOTSSBML_DOT__peg_._1077 or (47770__SBML_DOTSSBML_DOT__peg_._249 or 47770__SBML_DOTSSBML_DOT__peg_._250)

pentose phosphate pathway (oxidative branch) I
1. D-glucose-6-phosphate:NADP+ 1-oxidoreductase, EC 1.1.1.363, 1.1.1.49
   NADP + D-glucose-6-phosphate <-> NADPH + H+ + 6-phospho-D-glucono-1-5-lactone  (cytosol)
   Genes: 47770__SBML_DOTSSBML_DOT__peg_._774

Folate biosynthesis
1. 7,8-dihydropteroate:L-glutamate ligase (ADP-forming), EC 6.3.2.12, 6.3.2.17
   ATP + L-Glutamate + Dihydropteroate -> ADP + Phosphate + H+ + Dihydrofolate  (cytosol)
   Genes: 47770__SBML_DOTSSBML_DOT__peg_._1406 and 47770__SBML_DOTSSBML_DOT__peg_._1406
2. Tetrahydrofolate:L-glutamate gamma-ligase (ADP-forming), EC 6.3.2.17
   ATP + L-Glutamate + Tetrahydrofolate -> ADP + Phosphate + H+ + THF-L-glutamate  (cytosol)
   Genes: 47770__SBML_DOTSSBML_DOT__peg_._1406 and 47770__SBML_DOTSSBML_DOT__peg_._1406

superpathway of pentose and pentitol degradation
1. D-Arabinonate hydro-lyase, EC 4.2.1.5
   D-Arabinonate <-> H2O + 2-Dehydro-3-deoxy-D-xylonate  (cytosol)
   Genes: 47770__SBML_DOTSSBML_DOT__peg_._617 or 47770__SBML_DOTSSBML_DOT__peg_._839

superpathway of chorismate metabolism
1. 1,4-dihydroxy-2-naphthoate octaprenyltransferase, EC 2.5.1.74
   1-4-Dihydroxy-2-naphthoate + Farnesylfarnesylgeraniol -> CO2 + PPi + 2-Demethylmenaquinol 8  (cytosol)
2. S-adenosylmethione:2-demthylmenaquinole methyltransferase (menaquinone 8), EC 2.1.1.163
   S-Adenosyl-L-methionine + 2-Demethylmenaquinol 8 -> S-Adenosyl-homocysteine + H+ + Menaquinol 8  (cytosol)

L-leucine degradation I
1. 4-methyl-2-oxopentanoate:NAD+ oxidoreductase (CoA-mehtylpropanoylating), EC 1.2.1.25
   NAD + CoA + 4MOP -> NADH + CO2 + Isovaleryl-CoA  (cytosol)

Fatty acid biosynthesis
1. FabH, EC 2.3.1.180
   CoA + CO2 + Acetoacetyl-ACP -> Acetyl-CoA + Malonyl-acyl-carrierprotein-  (cytosol)
2. fatty-acyl-ACP hydrolase, EC 3.1.2.14
   ocdca + ACP -> H2O + Octadecanoyl-ACP  (cytosol)

L-isoleucine degradation I
1. (S)-3-methyl-2-oxopentanoate:NAD+ 2-oxidoreductase (CoA-methylbutanoylating), EC 1.2.1.-, 1.2.1.25
   NAD + CoA + 3MOP -> NADH + CO2 + 2-Methylbutyryl-CoA  (cytosol)

enterobacterial common antigen biosynthesis
1. UDP-N-acetyl-D-glucosamine:undecaprenyl-phosphate N-acetyl-D-glucosamine phosphotransferase, EC 2.7.8.33
   UDP-N-acetylglucosamine + Undecaprenylphosphate -> UMP + Undecaprenyl diphospho N-acetyl-glucosamine  (cytosol)